Cardiolipin Biosynthesis CL(13:0/17:0/21:0/i-24:0) (SMP0269709)

Organism: Mus musculus
Category: Metabolite Pathway / Metabolic

Summary:
Cardiolipin (CL) is an important component of the inner mitochondrial membrane where it constitutes about 20% of the total lipid composition. It is essential for the optimal function of numerous enzymes that are involved in mitochondrial energy metabolism (Wikipedia). Cardiolipin biosynthesis occurs mainly in the mitochondria, but there also exists an alternative synthesis route for CDP-diacylglycerol that takes place in the endoplasmic reticulum. This second route may supplement this pathway. All membrane-localized enzymes are coloured dark green in the image. First, dihydroxyacetone phosphate (or glycerone phosphate) from glycolysis is used by the cytosolic enzyme glycerol-3-phosphate dehydrogenase [NAD(+)] to synthesize sn-glycerol 3-phosphate. Second, the mitochondrial outer membrane enzyme glycerol-3-phosphate acyltransferase esterifies an acyl-group to the sn-1 position of sn-glycerol 3-phosphate to form 1-acyl-sn-glycerol 3-phosphate (lysophosphatidic acid or LPA). Third, the enzyme 1-acyl-sn-glycerol-3-phosphate acyltransferase converts LPA into phosphatidic acid (PA or 1,2-diacyl-sn-glycerol 3-phosphate) by esterifying an acyl-group to the sn-2 position of the glycerol backbone. PA is then transferred to the inner mitochondrial membrane to continue cardiolipin synthesis. Fourth, magnesium-dependent phosphatidate cytidylyltransferase catalyzes the conversion of PA into CDP-diacylglycerol. Fifth, CDP-diacylglycerol--glycerol-3-phosphate 3-phosphatidyltransferase synthesizes phosphatidylglycerophosphate (PGP). Sixth, phosphatidylglycerophosphatase and protein-tyrosine phosphatase dephosphorylates PGP to form phosphatidylglycerol (PG). Last, cardiolipin synthase catalyzes the synthesis of cardiolipin by transferring a phosphatidyl group from a second CDP-diacylglycerol to PG. It requires a divalent metal cation cofactor.

References:
PMID 3027100, PMID 3755721, PMID 3015943, PMID 1721057, PMID 16682971, PMID 16141072